A KEGG organism pathway
Organism: Bacillus sp. DU-106 (Prokaryotes > Bacteria > Bacilli > Bacillus)
Genes are placed on KEGG's reference pathway by orthology. The organism may not use every step.
Only part of this genome's gene assignments is listed here.

## Reactions
L-Lysine => L-Lysyl-tRNA. ATP + L-Lysine + tRNA(Lys) <=> AMP + Diphosphate + L-Lysyl-tRNA (R03658, EC 6.1.1.6). Catalysed by lysyl-tRNA synthetase, class II: lysS (C3Y97_00435).
L-Tryptophan => L-Tryptophanyl-tRNA(Trp). ATP + L-Tryptophan + tRNA(Trp) <=> AMP + Diphosphate + L-Tryptophanyl-tRNA(Trp) (R03664, EC 6.1.1.2). Catalysed by tryptophanyl-tRNA synthetase: C3Y97_16920.

Name of this pathway: Aminoacyl-tRNA biosynthesis - Bacillus sp. DU-106
KEGG pathway bacd00970
Class: Genetic Information Processing > Translation
